Microbial metabolism in diverse environments - Oceanithermus profundus
KEGG pathway opr01120
Organism: Oceanithermus profundus (Prokaryotes > Bacteria > Deinococcota > Oceanithermus)
Projected from a reference pathway through KEGG orthologs, so not all of it need apply to this organism.
Class: Pathway map

## Pentose phosphate pathway, non-oxidative phase, fructose-6P => ribose-5P (module M00007, complete in this genome)
Step 1: D-Fructose 6-phosphate + D-Glyceraldehyde 3-phosphate <=> D-Erythrose 4-phosphate + D-Xylulose 5-phosphate (R01067, EC 2.2.1.1). Catalysed by transketolase: Ocepr_1662, Ocepr_2187, Ocepr_2188.
Step 2: D-Erythrose 4-phosphate + D-Fructose 6-phosphate <=> Sedoheptulose 7-phosphate + D-Glyceraldehyde 3-phosphate. Sedoheptulose 7-phosphate + D-Glyceraldehyde 3-phosphate <=> D-Erythrose 4-phosphate + D-Fructose 6-phosphate (R08575, EC 2.2.1.2). Catalysed by transaldolase: Ocepr_1146.
Step 3: Sedoheptulose 7-phosphate + D-Glyceraldehyde 3-phosphate <=> D-Ribose 5-phosphate + D-Xylulose 5-phosphate (R01641, EC 2.2.1.1). Catalysed by transketolase: Ocepr_1662, Ocepr_2187, Ocepr_2188.
Step 4: D-Xylulose 5-phosphate <=> D-Ribulose 5-phosphate. D-Ribulose 5-phosphate <=> D-Xylulose 5-phosphate (R01529, EC 5.1.3.1). Catalysed by ribulose-phosphate 3-epimerase: Ocepr_0366, Ocepr_0783.
Step 5: D-Ribulose 5-phosphate <=> D-Ribose 5-phosphate. D-Ribose 5-phosphate <=> D-Ribulose 5-phosphate (R01056, EC 5.3.1.6). Catalysed by ribose 5-phosphate isomerase A: Ocepr_1075.

## CAM (Crassulacean acid metabolism), dark (module M00168, complete in this genome)
Step 1: Phosphoenolpyruvate + CO2 <=> Oxaloacetate. Orthophosphate + Oxaloacetate <=> H2O + Phosphoenolpyruvate + CO2 (R00345, EC 4.1.1.31). Catalysed by phosphoenolpyruvate carboxylase: Ocepr_0828.
Step 2: Oxaloacetate <=> (S)-Malate. (S)-Malate + NAD+ <=> Oxaloacetate + NADH + H+ (R00342, EC 1.1.1.37). Catalysed by malate dehydrogenase: Ocepr_1164.

## Reductive citrate cycle (Arnon-Buchanan cycle) (module M00173, partly present)
Step 1: Acetyl-CoA <=> Pyruvate. 2 Reduced ferredoxin + Acetyl-CoA + CO2 + 2 H+ <=> 2 Oxidized ferredoxin + Pyruvate + CoA (R01196, EC 1.2.7.1, 1.2.7.11). Catalysed by pyruvate ferredoxin oxidoreductase beta subunit: Ocepr_1062; 2-oxoglutarate/2-oxoacid ferredoxin oxidoreductase subunit alpha: Ocepr_1225, Ocepr_1761; 2-oxoglutarate/2-oxoacid ferredoxin oxidoreductase subunit beta: Ocepr_1224, Ocepr_1762; pyruvate-ferredoxin/flavodoxin oxidoreductase: Ocepr_1061. Alternatively: Pyruvate + CoA + Oxidized flavodoxin <=> Acetyl-CoA + CO2 + Reduced flavodoxin (R10866, EC 1.2.8.1). Catalysed by pyruvate-ferredoxin/flavodoxin oxidoreductase: Ocepr_1061.
Step 2: Pyruvate <=> Phosphoenolpyruvate. ATP + Pyruvate + H2O <=> AMP + Phosphoenolpyruvate + Orthophosphate (R00199, EC 2.7.9.2). Catalysed by pyruvate, water dikinase: Ocepr_0765. Alternatively: ATP + Pyruvate + Orthophosphate <=> AMP + Phosphoenolpyruvate + Diphosphate (R00206, EC 2.7.9.1). Catalysed by pyruvate, orthophosphate dikinase: Ocepr_0928.
Step 3: Phosphoenolpyruvate <=> Oxaloacetate. Reaction R00345 (Ocepr_0828), as in step 1 of module M00168.
Step 4: Oxaloacetate <=> (S)-Malate. Reaction R00342 (Ocepr_1164), as in step 2 of module M00168.
Step 5: (S)-Malate <=> Fumarate. (S)-Malate <=> Fumarate + H2O (R01082, EC 4.2.1.2). Catalysed by fumarate hydratase, class II: Ocepr_0952.
Step 6: Fumarate <=> Succinate. Quinone + Succinate <=> Hydroquinone + Fumarate (R02164, EC 1.3.5.1). Catalysed by succinate dehydrogenase flavoprotein subunit: Ocepr_1510; succinate dehydrogenase iron-sulfur subunit: Ocepr_1511; succinate dehydrogenase cytochrome b subunit: Ocepr_1508; succinate dehydrogenase membrane anchor subunit: Ocepr_1509.
Step 7: Succinate <=> Succinyl-CoA. ATP + Succinate + CoA <=> ADP + Orthophosphate + Succinyl-CoA (R00405, EC 6.2.1.5). Catalysed by succinyl-CoA synthetase alpha subunit: Ocepr_1027; succinyl-CoA synthetase beta subunit: Ocepr_1026.
Step 8: Succinyl-CoA <=> 2-Oxoglutarate. 2 Reduced ferredoxin + Succinyl-CoA + CO2 + 2 H+ <=> 2 Oxidized ferredoxin + 2-Oxoglutarate + CoA (R01197, EC 1.2.7.11, 1.2.7.3). Catalysed by 2-oxoglutarate/2-oxoacid ferredoxin oxidoreductase subunit alpha: Ocepr_1225, Ocepr_1761; 2-oxoglutarate/2-oxoacid ferredoxin oxidoreductase subunit beta: Ocepr_1224, Ocepr_1762.
Step 9: 2-Oxoglutarate <=> Isocitrate. Isocitrate + NADP+ <=> 2-Oxoglutarate + CO2 + NADPH + H+ (R00267, EC 1.1.1.42). Catalysed by isocitrate dehydrogenase: Ocepr_1260.
Step 10: Isocitrate <=> cis-Aconitate. Isocitrate <=> cis-Aconitate + H2O (R01900, EC 4.2.1.3). Catalysed by aconitate hydratase: Ocepr_0909.
Step 11: cis-Aconitate <=> Citrate. Citrate <=> cis-Aconitate + H2O (R01325, EC 4.2.1.3). Catalysed by aconitate hydratase: Ocepr_0909.
Step 12: Citrate <=> (3S)-Citryl-CoA. Reaction R01322. No gene is listed for this step.
Step 13: (3S)-Citryl-CoA <=> Oxaloacetate + Acetyl-CoA. Reaction R00354. No gene is listed for this step.

## Reductive pentose phosphate cycle (Calvin cycle) (module M00165, partly present)
Step 1: CO2 + D-Ribulose 1,5-bisphosphate <=> 3-Phospho-D-glycerate. D-Ribulose 1,5-bisphosphate + CO2 + H2O <=> 2 3-Phospho-D-glycerate (R00024, EC 4.1.1.39). Catalysed by ribulose-bisphosphate carboxylase large chain: Ocepr_2186.
Step 2: 3-Phospho-D-glycerate <=> 3-Phospho-D-glyceroyl phosphate. ATP + 3-Phospho-D-glycerate <=> ADP + 3-Phospho-D-glyceroyl phosphate (R01512, EC 2.7.2.3). Catalysed by phosphoglycerate kinase: Ocepr_1140.
Step 3: 3-Phospho-D-glyceroyl phosphate <=> D-Glyceraldehyde 3-phosphate. D-Glyceraldehyde 3-phosphate + Orthophosphate + NAD+ <=> 3-Phospho-D-glyceroyl phosphate + NADH + H+ (R01061, EC 1.2.1.12). Catalysed by glyceraldehyde 3-phosphate dehydrogenase (phosphorylating): Ocepr_1139.
Step 4: D-Glyceraldehyde 3-phosphate <=> Glycerone phosphate (R01015, EC 5.3.1.1). Catalysed by triosephosphate isomerase (TIM): Ocepr_1141.
Step 5: D-Glyceraldehyde 3-phosphate + Glycerone phosphate <=> D-Fructose 1,6-bisphosphate. D-Fructose 1,6-bisphosphate <=> Glycerone phosphate + D-Glyceraldehyde 3-phosphate (R01068, EC 4.1.2.13). Catalysed by fructose-bisphosphate aldolase, class II: Ocepr_0454.
Step 6: D-Fructose 1,6-bisphosphate <=> D-Fructose 6-phosphate. D-Fructose 1,6-bisphosphate + H2O <=> D-Fructose 6-phosphate + Orthophosphate (R00762, EC 3.1.3.11). Catalysed by fructose-1,6-bisphosphatase II: Ocepr_1301.
Step 7: D-Fructose 6-phosphate + D-Glyceraldehyde 3-phosphate <=> D-Erythrose 4-phosphate + D-Xylulose 5-phosphate. Reaction R01067 (Ocepr_1662, Ocepr_2187, Ocepr_2188), as in step 1 of module M00007.
Step 8: D-Erythrose 4-phosphate + Glycerone phosphate <=> Sedoheptulose 1,7-bisphosphate. Sedoheptulose 1,7-bisphosphate <=> Glycerone phosphate + D-Erythrose 4-phosphate (R01829, EC 4.1.2.13). Catalysed by fructose-bisphosphate aldolase, class II: Ocepr_0454.
Step 9: From the product of step 7: D-Erythrose 4-phosphate + D-Fructose 6-phosphate <=> Sedoheptulose 7-phosphate + D-Glyceraldehyde 3-phosphate. Reaction R08575 (Ocepr_1146), as in step 2 of module M00007.
Step 10: From the product of step 8: Sedoheptulose 1,7-bisphosphate <=> Sedoheptulose 7-phosphate. Reaction R01845. No gene is listed for this step.
Step 11: Sedoheptulose 7-phosphate + D-Glyceraldehyde 3-phosphate <=> D-Ribose 5-phosphate + D-Xylulose 5-phosphate. Reaction R01641 (Ocepr_1662, Ocepr_2187, Ocepr_2188), as in step 3 of module M00007.
Step 12: D-Ribose 5-phosphate <=> D-Ribulose 5-phosphate. Reaction R01056 (Ocepr_1075), as in step 5 of module M00007.
Step 13: From the product of step 11: D-Xylulose 5-phosphate <=> D-Ribulose 5-phosphate. Reaction R01529 (Ocepr_0366, Ocepr_0783), as in step 4 of module M00007.
Step 14: D-Ribulose 5-phosphate <=> D-Ribulose 1,5-bisphosphate. Reaction R01523. No gene is listed for this step.

## Pentose phosphate pathway (Pentose phosphate cycle) (module M00004, partly present)
Step 1: beta-D-Glucose 6-phosphate <=> D-Glucono-1,5-lactone 6-phosphate. Reaction R02736 or R10907. No gene is listed for this step.
Step 2: D-Glucono-1,5-lactone 6-phosphate <=> 6-Phospho-D-gluconate. Reaction R02035. No gene is listed for this step.
Step 3: 6-Phospho-D-gluconate <=> D-Ribulose 5-phosphate. Reaction R01528 or R10221. No gene is listed for this step.
Step 4: D-Ribulose 5-phosphate <=> D-Xylulose 5-phosphate. Reaction R01529 (Ocepr_0366, Ocepr_0783), as in step 4 of module M00007.
Step 5: From the product of step 3: D-Ribulose 5-phosphate <=> D-Ribose 5-phosphate. Reaction R01056 (Ocepr_1075), as in step 5 of module M00007.
Step 6: D-Ribose 5-phosphate + D-Xylulose 5-phosphate <=> Sedoheptulose 7-phosphate + D-Glyceraldehyde 3-phosphate. Reaction R01641 (Ocepr_1662, Ocepr_2187, Ocepr_2188), as in step 3 of module M00007.
Step 7: Sedoheptulose 7-phosphate + D-Glyceraldehyde 3-phosphate <=> D-Erythrose 4-phosphate + D-Fructose 6-phosphate. Reaction R08575 (Ocepr_1146), as in step 2 of module M00007.
Step 8: D-Erythrose 4-phosphate + D-Xylulose 5-phosphate <=> D-Fructose 6-phosphate + D-Glyceraldehyde 3-phosphate. Reaction R01067 (Ocepr_1662, Ocepr_2187, Ocepr_2188), as in step 1 of module M00007.
Step 9: D-Fructose 6-phosphate <=> alpha-D-Glucose 6-phosphate. alpha-D-Glucose 6-phosphate <=> D-Fructose 6-phosphate (R13199, EC 5.3.1.9). Catalysed by glucose-6-phosphate isomerase: Ocepr_0148.
Step 10: alpha-D-Glucose 6-phosphate <=> beta-D-Glucose 6-phosphate (R02739, EC 5.3.1.9). Catalysed by glucose-6-phosphate isomerase: Ocepr_0148.

## Formaldehyde assimilation, serine pathway (module M00346, partly present)
Step 1: Glycine <=> L-Serine. 5,10-Methylenetetrahydrofolate + Glycine + H2O <=> Tetrahydrofolate + L-Serine (R00945, EC 2.1.2.1). Catalysed by glycine hydroxymethyltransferase: Ocepr_1502.
Step 2: L-Serine <=> Hydroxypyruvate. Reaction R00588. No gene is listed for this step.
Step 3: Hydroxypyruvate <=> D-Glycerate. D-Glycerate + NAD+ <=> Hydroxypyruvate + NADH + H+ (R01388, EC 1.1.1.26). Catalysed by glyoxylate reductase: Ocepr_0858.
Step 4: D-Glycerate <=> 2-Phospho-D-glycerate. D-Glycerate + ATP <=> 2-Phospho-D-glycerate + ADP (R08572, EC 2.7.1.165). Catalysed by glycerate 2-kinase: Ocepr_1765.
Step 5: 2-Phospho-D-glycerate <=> Phosphoenolpyruvate. 2-Phospho-D-glycerate <=> Phosphoenolpyruvate + H2O (R00658, EC 4.2.1.11). Catalysed by enolase 1/2/3: Ocepr_0003.
Step 6: Phosphoenolpyruvate <=> Oxaloacetate. Reaction R00345 (Ocepr_0828), as in step 1 of module M00168.
Step 7: Oxaloacetate <=> (S)-Malate. Reaction R00342 (Ocepr_1164), as in step 2 of module M00168.
Step 8: (S)-Malate <=> L-Malyl-CoA. Reaction R01256. No gene is listed for this step.
Step 9: L-Malyl-CoA <=> Glyoxylate. Reaction R00473. No gene is listed for this step.
Step 10: Glyoxylate <=> Glycine. Reaction R00588. No gene is listed for this step.

## Denitrification, nitrate => nitrogen (module M00529, partly present)
Step 1: Nitrate <=> Nitrite. Nitrite + Acceptor + H2O <=> Nitrate + Reduced acceptor (R00798, EC 1.7.99.-). Catalysed by nitrate reductase / nitrite oxidoreductase, alpha subunit: Ocepr_1421; nitrate reductase / nitrite oxidoreductase, beta subunit: Ocepr_1422; nitrate reductase gamma subunit: Ocepr_1424; nitrate reductase (cytochrome): Ocepr_0582; nitrate reductase (cytochrome), electron transfer subunit: Ocepr_0585.
Alternative to step 1: Nitrate => Nitrite. 2 Ferrocytochrome + Nitrate <=> 2 Ferricytochrome + Nitrite + H2O (R03071, EC 1.9.6.1). Catalysed by nitrate reductase (cytochrome): Ocepr_0582.
Step 2: Nitrite <=> Nitric oxide. Nitric oxide + H2O + Ferricytochrome c <=> Nitrite + Ferrocytochrome c + H+ (R00783, EC 1.7.2.1). Catalysed by nitrite reductase (NO-forming) / hydroxylamine reductase: Ocepr_2134. Alternatively: Nitric oxide + H2O + Oxidized azurin <=> Nitrite + Reduced azurin + H+ (R00785, EC 1.7.2.1). Catalysed by nitrite reductase (NO-forming) / hydroxylamine reductase: Ocepr_2134.
Step 3: Nitric oxide <=> Nitrous oxide. 2 Nitric oxide + 2 Ferrocytochrome c + 2 H+ <=> Nitrous oxide + 2 Ferricytochrome c + H2O (R00294, EC 1.7.2.5). Catalysed by nitric oxide reductase subunit C: Ocepr_2138; nitric oxide reductase subunit B: Ocepr_2137.
Step 4: Nitrous oxide <=> Nitrogen. Reaction R02804. No gene is listed for this step.

## Further reactions
Acetyl-CoA <=> Malonyl-CoA. ATP + Acetyl-CoA + HCO3- <=> ADP + Orthophosphate + Malonyl-CoA (R00742, EC 6.4.1.2). Catalysed by acetyl-CoA carboxylase, biotin carboxylase subunit: Ocepr_1658; acetyl-CoA carboxylase carboxyl transferase subunit alpha: Ocepr_0460; acetyl-CoA carboxylase carboxyl transferase subunit beta: Ocepr_0459; acetyl-CoA carboxylase biotin carboxyl carrier protein: Ocepr_1659.
(S)-Methylmalonyl-CoA <=> (R)-Methylmalonyl-CoA. (R)-Methylmalonyl-CoA <=> (S)-Methylmalonyl-CoA (R02765, EC 5.1.99.1). Catalysed by methylmalonyl-CoA/ethylmalonyl-CoA epimerase: Ocepr_0468.
(R)-Methylmalonyl-CoA <=> Succinyl-CoA (R00833, EC 5.4.99.2). Catalysed by methylmalonyl-CoA mutase, N-terminal domain: Ocepr_0869, Ocepr_0957; methylmalonyl-CoA mutase, C-terminal domain: Ocepr_0754.
(S)-3-Hydroxybutanoyl-CoA <=> Acetoacetyl-CoA. (S)-3-Hydroxybutanoyl-CoA + NAD+ <=> Acetoacetyl-CoA + NADH + H+ (R01975, EC 1.1.1.35). Catalysed by 3-hydroxyacyl-CoA dehydrogenase: Ocepr_0933.
Acetoacetyl-CoA <=> Acetyl-CoA. 2 Acetyl-CoA <=> CoA + Acetoacetyl-CoA (R00238, EC 2.3.1.16, 2.3.1.9). Catalysed by acetyl-CoA C-acetyltransferase: Ocepr_0905; acetyl-CoA acyltransferase: Ocepr_0934.
2-Oxoglutarate + Acetyl-CoA <=> (R)-2-Hydroxybutane-1,2,4-tricarboxylate. Acetyl-CoA + H2O + 2-Oxoglutarate <=> (R)-2-Hydroxybutane-1,2,4-tricarboxylate + CoA (R00271, EC 2.3.3.14). Catalysed by homocitrate synthase: Ocepr_1779.
(R)-2-Hydroxybutane-1,2,4-tricarboxylate <=> (Z)-But-1-ene-1,2,4-tricarboxylate. (R)-2-Hydroxybutane-1,2,4-tricarboxylate <=> (Z)-But-1-ene-1,2,4-tricarboxylate + H2O (R03444, EC 4.2.1.114). Catalysed by methanogen homoaconitase large subunit: Ocepr_1780; methanogen homoaconitase small subunit: Ocepr_1781.
(Z)-But-1-ene-1,2,4-tricarboxylate <=> Homoisocitrate. Homoisocitrate <=> (Z)-But-1-ene-1,2,4-tricarboxylate + H2O (R04371, EC 4.2.1.114). Catalysed by methanogen homoaconitase large subunit: Ocepr_1780; methanogen homoaconitase small subunit: Ocepr_1781.
(R)-2-Hydroxybutane-1,2,4-tricarboxylate <=> Homoisocitrate (R09720, EC 4.2.1.114). Catalysed by methanogen homoaconitase large subunit: Ocepr_1780; methanogen homoaconitase small subunit: Ocepr_1781.
Homoisocitrate <=> 2-Oxoadipate. Homoisocitrate + NAD+ <=> 2-Oxoadipate + CO2 + NADH + H+ (R01934, EC 1.1.1.87). Catalysed by homoisocitrate dehydrogenase: Ocepr_1387.
(R)-(Homo)2-citrate <=> cis-(Homo)2-aconitate. (R)-(Homo)2-citrate <=> cis-(Homo)2-aconitate + H2O (R10392, EC 4.2.1.114). Catalysed by methanogen homoaconitase large subunit: Ocepr_1780; methanogen homoaconitase small subunit: Ocepr_1781.
cis-(Homo)2-aconitate <=> (-)-threo-Iso(homo)2-citrate. cis-(Homo)2-aconitate + H2O <=> (-)-threo-Iso(homo)2-citrate (R10393, EC 4.2.1.114). Catalysed by methanogen homoaconitase large subunit: Ocepr_1780; methanogen homoaconitase small subunit: Ocepr_1781.
(R)-(Homo)2-citrate <=> (-)-threo-Iso(homo)2-citrate (R10391, EC 4.2.1.114). Catalysed by methanogen homoaconitase large subunit: Ocepr_1780; methanogen homoaconitase small subunit: Ocepr_1781.
(R)-(Homo)3-citrate <=> cis-(Homo)3-aconitate. (R)-(Homo)3-citrate <=> cis-(Homo)3-aconitate + H2O (R10395, EC 4.2.1.114). Catalysed by methanogen homoaconitase large subunit: Ocepr_1780; methanogen homoaconitase small subunit: Ocepr_1781.
cis-(Homo)3-aconitate <=> (-)-threo-Iso(homo)3-citrate. cis-(Homo)3-aconitate + H2O <=> (-)-threo-Iso(homo)3-citrate (R10396, EC 4.2.1.114). Catalysed by methanogen homoaconitase large subunit: Ocepr_1780; methanogen homoaconitase small subunit: Ocepr_1781.
(R)-(Homo)3-citrate <=> (-)-threo-Iso(homo)3-citrate (R10394, EC 4.2.1.114). Catalysed by methanogen homoaconitase large subunit: Ocepr_1780; methanogen homoaconitase small subunit: Ocepr_1781.
(2S)-Ethylmalonyl-CoA <=> (2R)-Ethylmalonyl-CoA (R09979, EC 5.1.99.1). Catalysed by methylmalonyl-CoA/ethylmalonyl-CoA epimerase: Ocepr_0468.
Oxaloacetate + Acetyl-CoA <=> Citrate. Citrate + CoA <=> Acetyl-CoA + H2O + Oxaloacetate (R00351, EC 2.3.3.1, 2.3.3.5). Catalysed by citrate synthase: Ocepr_0974.
Isocitrate <=> Oxalosuccinate. Isocitrate + NADP+ <=> Oxalosuccinate + NADPH + H+ (R01899, EC 1.1.1.42). Catalysed by isocitrate dehydrogenase: Ocepr_1260.
Oxalosuccinate <=> 2-Oxoglutarate. Oxalosuccinate <=> 2-Oxoglutarate + CO2 (R00268, EC 1.1.1.42). Catalysed by isocitrate dehydrogenase: Ocepr_1260.
2-Oxoglutarate <=> L-Glutamate. L-Glutamate + NADP+ + H2O <=> 2-Oxoglutarate + Ammonia + NADPH + H+ (R00248, EC 1.4.1.3). Catalysed by glutamate dehydrogenase (NAD(P)+): Ocepr_1666, Ocepr_1667.
Glutaryl-CoA <=> Crotonoyl-CoA. Glutaryl-CoA + Electron-transferring flavoprotein <=> Crotonoyl-CoA + Reduced electron-transferring flavoprotein + CO2 (R02488, EC 1.3.8.6). Catalysed by glutaryl-CoA dehydrogenase: Ocepr_0707.
Delta1-Piperideine-2-carboxylate <=> L-Pipecolate. L-Pipecolate + NADP+ <=> Delta1-Piperideine-2-carboxylate + NADPH + H+ (R02203, EC 1.5.1.1). Catalysed by 1-piperideine-2-carboxylate/1-pyrroline-2-carboxylate reductase [NAD(P)H]: Ocepr_1284.
2-(1,2-Epoxy-1,2-dihydrophenyl)acetyl-CoA <=> 2-Oxepin-2(3H)-ylideneacetyl-CoA (R09837, EC 5.3.3.18). Catalysed by 2-(1,2-epoxy-1,2-dihydrophenyl)acetyl-CoA isomerase: short chain enoyl-CoA hydratase (Ocepr_1165).
3-Oxo-5,6-dehydrosuberyl-CoA <=> 5-Carboxy-2-pentenoyl-CoA. 3-Oxo-5,6-dehydrosuberyl-CoA + CoA <=> 5-Carboxy-2-pentenoyl-CoA + Acetyl-CoA (R09839, EC 2.3.1.223). Catalysed by 2-(1,2-epoxy-1,2-dihydrophenyl)acetyl-CoA isomerase: short chain enoyl-CoA hydratase.
(3S)-3-Hydroxyadipyl-CoA <=> 3-Oxoadipyl-CoA. (3S)-3-Hydroxyadipyl-CoA + NAD+ <=> 3-Oxoadipyl-CoA + NADH + H+ (R06941, EC 1.1.1.157). Catalysed by 3-hydroxybutyryl-CoA dehydrogenase: Ocepr_0868.
3-Oxoadipyl-CoA <=> Succinyl-CoA. Succinyl-CoA + Acetyl-CoA <=> CoA + 3-Oxoadipyl-CoA (R00829, EC 2.3.1.16). Catalysed by acetyl-CoA acyltransferase: Ocepr_0934.
Acetate <=> Acetyl phosphate. ATP + Acetate <=> ADP + Acetyl phosphate (R00315, EC 2.7.2.1). Catalysed by acetate kinase: Ocepr_0961.
Acetate <=> Acetyl-CoA. ATP + Acetate + CoA <=> AMP + Diphosphate + Acetyl-CoA (R00235, EC 6.2.1.1). Catalysed by acetyl-CoA synthetase: Ocepr_0923, Ocepr_1473.
Formate + Tetrahydrofolate <=> 10-Formyltetrahydrofolate. Tetrahydrofolate + Formate + ATP <=> ADP + Orthophosphate + 10-Formyltetrahydrofolate (R00943, EC 6.3.4.3). Catalysed by formate--tetrahydrofolate ligase: Ocepr_0775.
10-Formyltetrahydrofolate <=> 5,10-Methenyltetrahydrofolate. 5,10-Methenyltetrahydrofolate + H2O <=> 10-Formyltetrahydrofolate + H+ (R01655, EC 3.5.4.9). Catalysed by methylenetetrahydrofolate dehydrogenase (NADP+) / methenyltetrahydrofolate cyclohydrolase: 5 (Ocepr_1655).
5,10-Methenyltetrahydrofolate <=> 5,10-Methylenetetrahydrofolate. 5,10-Methylenetetrahydrofolate + NADP+ <=> 5,10-Methenyltetrahydrofolate + NADPH (R01220, EC 1.5.1.5). Catalysed by methylenetetrahydrofolate dehydrogenase (NADP+) / methenyltetrahydrofolate cyclohydrolase: 5.
5,10-Methylenetetrahydrofolate <=> 5-Methyltetrahydrofolate. 5-Methyltetrahydrofolate + NAD+ <=> 5,10-Methylenetetrahydrofolate + NADH + H+ (R07168, EC 1.5.1.54). Catalysed by methylenetetrahydrofolate reductase (NADH): Ocepr_1063.
Cadaverine <=> 5-Aminopentanal. Cadaverine + 2-Oxoglutarate <=> 5-Aminopentanal + L-Glutamate (R12214, EC 2.6.1.82). Catalysed by putrescine aminotransferase: Ocepr_1059.
(2R)-O-Phospho-3-sulfolactate <=> (2R)-3-Sulfolactate. (2R)-O-Phospho-3-sulfolactate + H2O <=> (2R)-3-Sulfolactate + Orthophosphate (R05789, EC 3.1.3.71). Catalysed by 2-phosphosulfolactate phosphatase: Ocepr_0784, Ocepr_0810.
(2R)-3-Sulfolactate <=> 3-Sulfopyruvate. (2R)-3-Sulfolactate + NAD+ <=> 3-Sulfopyruvate + NADH + H+ (R07136, EC 1.1.1.37). Catalysed by malate dehydrogenase: Ocepr_1164.
D-Glyceraldehyde <=> D-Glycerate. D-Glyceraldehyde + H2O + Oxidized ferredoxin <=> D-Glycerate + H+ + Reduced ferredoxin (R08571, EC 1.2.7.5). Catalysed by aldehyde:ferredoxin oxidoreductase: Ocepr_0207, Ocepr_2171.
L-Aspartate <=> 4-Phospho-L-aspartate. ATP + L-Aspartate <=> ADP + 4-Phospho-L-aspartate (R00480, EC 2.7.2.4). Catalysed by aspartate kinase: Ocepr_1316.
4-Phospho-L-aspartate <=> L-Aspartate 4-semialdehyde. L-Aspartate 4-semialdehyde + Orthophosphate + NADP+ <=> 4-Phospho-L-aspartate + NADPH + H+ (R02291, EC 1.2.1.11). Catalysed by aspartate-semialdehyde dehydrogenase: Ocepr_1018.
D-Fructose 6-phosphate <=> D-Fructose 1,6-bisphosphate. ATP + D-Fructose 6-phosphate <=> ADP + D-Fructose 1,6-bisphosphate (R00756, EC 2.7.1.11). Catalysed by 6-phosphofructokinase 1: Ocepr_1695.
Oxaloacetate <=> Phosphoenolpyruvate. ATP + Oxaloacetate <=> ADP + Phosphoenolpyruvate + CO2 (R00341, EC 4.1.1.49). Catalysed by phosphoenolpyruvate carboxykinase (ATP): Ocepr_0495.
Hydroxylamine <=> Nitrite. Hydroxylamine + H2O + 4 Ferricytochrome c <=> Nitrite + 4 Ferrocytochrome c + 5 H+ (R10164, EC 1.7.2.6). Catalysed by hydroxylamine dehydrogenase: Ocepr_0853.
Nitrate <=> Nitrite. Nitrate + Hydroquinone <=> Nitrite + Quinone + H2O (R09497, EC 1.7.5.1). Catalysed by nitrate reductase / nitrite oxidoreductase, alpha subunit: Ocepr_1421; nitrate reductase / nitrite oxidoreductase, beta subunit: Ocepr_1422; nitrate reductase gamma subunit: Ocepr_1424.
Thiosulfate <=> Tetrathionate. 2 Thiosulfate + 2 Ferricytochrome c <=> Tetrathionate + 2 Ferrocytochrome c (R00029, EC 1.8.2.2). Catalysed by thiosulfate dehydrogenase: Ocepr_1907.
(Z)-But-2-ene-1,2,3-tricarboxylate <=> (2S,3R)-3-Hydroxybutane-1,2,3-tricarboxylate. (2S,3R)-3-Hydroxybutane-1,2,3-tricarboxylate <=> (Z)-But-2-ene-1,2,3-tricarboxylate + H2O (R04425, EC 4.2.1.99). Catalysed by aconitate hydratase A / 2-methylisocitrate dehydratase: Ocepr_0909.
Glycolate <=> Glyoxylate. Glycolate + Oxygen <=> Glyoxylate + Hydrogen peroxide (R00475, EC 1.1.3.15). Catalysed by glycolate dehydrogenase FAD-linked subunit: Ocepr_0892; glycolate dehydrogenase iron-sulfur subunit: Ocepr_1397.
Glycolate <=> Glyoxylate. Glycolate + Acceptor <=> Glyoxylate + Reduced acceptor (R00476, EC 1.1.99.14). Catalysed by glycolate dehydrogenase FAD-linked subunit: Ocepr_0892; glycolate dehydrogenase iron-sulfur subunit: Ocepr_1397.
Glycolate <=> Glyoxylate. Glycolate + NAD+ <=> Glyoxylate + NADH + H+ (R00717, EC 1.1.1.26). Catalysed by glyoxylate reductase: Ocepr_0858.
Pyruvate <=> Phosphoenolpyruvate. ATP + Pyruvate <=> ADP + Phosphoenolpyruvate (R00200, EC 2.7.1.40). Catalysed by pyruvate kinase: Ocepr_0004.
Pyruvate <=> Acetyl-CoA. Pyruvate + CoA + NAD+ <=> Acetyl-CoA + CO2 + NADH + H+ (R00209, EC 1.2.1.104). Catalysed by dihydrolipoyl dehydrogenase: Ocepr_1753.
(S)-3-Hydroxybutanoyl-CoA <=> Acetoacetyl-CoA. (S)-3-Hydroxybutanoyl-CoA + NADP+ <=> Acetoacetyl-CoA + NADPH + H+ (R01976, EC 1.1.1.157). Catalysed by 3-hydroxybutyryl-CoA dehydrogenase: Ocepr_0868.
L-Glutamate <=> L-Glutamine. 2 L-Glutamate + 2 Oxidized ferredoxin <=> L-Glutamine + 2-Oxoglutarate + 2 Reduced ferredoxin + 2 H+ (R00021, EC 1.4.7.1). Catalysed by glutamate synthase (ferredoxin): Ocepr_1168.
L-Glutamate <=> 2-Oxoglutarate. L-Glutamate + NAD+ + H2O <=> 2-Oxoglutarate + Ammonia + NADH + H+ (R00243, EC 1.4.1.3). Catalysed by glutamate dehydrogenase (NAD(P)+): Ocepr_1666, Ocepr_1667.
2-Oxoglutarate <=> Succinyl-CoA. 2-Oxoglutarate + CoA + NAD+ <=> Succinyl-CoA + CO2 + NADH + H+ (R08549, EC 1.2.1.105). Catalysed by dihydrolipoyl dehydrogenase: Ocepr_1753.
4-Aminobutanoate <=> Succinate semialdehyde. 4-Aminobutanoate + 2-Oxoglutarate <=> Succinate semialdehyde + L-Glutamate (R01648, EC 2.6.1.19). Catalysed by 4-aminobutyrate aminotransferase: Ocepr_0978.
L-Glutamate <=> L-Glutamyl-tRNA(Glu). tRNA(Glu) + L-Glutamate + ATP <=> L-Glutamyl-tRNA(Glu) + Diphosphate + AMP (R05578, EC 6.1.1.17). Catalysed by glutamyl-tRNA synthetase: Ocepr_0759.
L-Glutamyl-tRNA(Glu) <=> (S)-4-Amino-5-oxopentanoate. L-Glutamyl-tRNA(Glu) + NADPH + H+ <=> (S)-4-Amino-5-oxopentanoate + tRNA(Glu) + NADP+ (R04109, EC 1.2.1.70). Catalysed by glutamyl-tRNA reductase: Ocepr_1588.
(S)-4-Amino-5-oxopentanoate <=> 5-Aminolevulinate. 5-Aminolevulinate <=> (S)-4-Amino-5-oxopentanoate (R02272, EC 5.4.3.8). Catalysed by glutamate-1-semialdehyde 2,1-aminomutase: Ocepr_0939.
5-Aminolevulinate <=> Porphobilinogen. 2 5-Aminolevulinate <=> Porphobilinogen + 2 H2O (R00036, EC 4.2.1.24). Catalysed by porphobilinogen synthase: Ocepr_1377.
Porphobilinogen <=> Hydroxymethylbilane. 4 Porphobilinogen + H2O <=> Hydroxymethylbilane + 4 Ammonia (R00084, EC 2.5.1.61). Catalysed by hydroxymethylbilane synthase: Ocepr_1876.
Hydroxymethylbilane <=> Uroporphyrinogen III. Hydroxymethylbilane <=> Uroporphyrinogen III + H2O (R03165, EC 4.2.1.75). Catalysed by uroporphyrinogen-III synthase: Ocepr_1589.
3-Phospho-D-glycerate <=> 3-Phosphonooxypyruvate. 3-Phospho-D-glycerate + NAD+ <=> 3-Phosphonooxypyruvate + NADH + H+ (R01513, EC 1.1.1.95). Catalysed by D-3-phosphoglycerate dehydrogenase / 2-oxoglutarate reductase: Ocepr_1066.
Glycerone phosphate <=> Methylglyoxal. Glycerone phosphate <=> Methylglyoxal + Orthophosphate (R01016, EC 4.2.3.3). Catalysed by methylglyoxal synthase: Ocepr_0121.
D-Ribose 5-phosphate <=> 5-Phospho-alpha-D-ribose 1-diphosphate. ATP + D-Ribose 5-phosphate <=> AMP + 5-Phospho-alpha-D-ribose 1-diphosphate (R01049, EC 2.7.6.1). Catalysed by ribose-phosphate pyrophosphokinase: Ocepr_0613, Ocepr_1939.
Delta1-Piperideine-2-carboxylate <=> L-Pipecolate. L-Pipecolate + NAD+ <=> Delta1-Piperideine-2-carboxylate + NADH + H+ (R02201, EC 1.5.1.1). Catalysed by 1-piperideine-2-carboxylate/1-pyrroline-2-carboxylate reductase [NAD(P)H]: Ocepr_1284.
L-Serine <=> O-Acetyl-L-serine. L-Serine + Acetyl-CoA <=> O-Acetyl-L-serine + CoA (R00586, EC 2.3.1.30). Catalysed by serine O-acetyltransferase: Ocepr_2001.
Hydrogen sulfide + O-Acetyl-L-serine <=> Acetate + L-Cysteine. O-Acetyl-L-serine + Hydrogen sulfide <=> L-Cysteine + Acetate (R00897, EC 2.5.1.47). Catalysed by cysteine synthase: Ocepr_0600.
L-Serine <=> 5,10-Methylenetetrahydromethanopterin. L-Serine + 5,6,7,8-Tetrahydromethanopterin <=> 5,10-Methylenetetrahydromethanopterin + Glycine + H2O (R09099, EC 2.1.2.1). Catalysed by glycine hydroxymethyltransferase: Ocepr_1502.
2-Phospho-D-glycerate <=> 3-Phospho-D-glycerate (R01518, EC 5.4.2.12). Catalysed by 2,3-bisphosphoglycerate-independent phosphoglycerate mutase: Ocepr_0246.
alpha-D-Glucose 6-phosphate <=> beta-D-Fructose 6-phosphate (R02740, EC 5.3.1.9). Catalysed by glucose-6-phosphate isomerase: Ocepr_0148.
4-Hydroxybenzoate <=> Phenol. 4-Hydroxybenzoate <=> Phenol + CO2 (R01238, EC 4.1.1.61). Catalysed by flavin prenyltransferase: Ocepr_0361.
Formate <=> CO2. Formate + NAD+ <=> H+ + CO2 + NADH (R00519, EC 1.17.1.9). Catalysed by formate dehydrogenase major subunit: Ocepr_1097, Ocepr_2030; formate dehydrogenase iron-sulfur subunit: Ocepr_1098; formate dehydrogenase beta subunit: Ocepr_2028.
3-Hydroxypimeloyl-CoA <=> 3-Oxopimeloyl-CoA. 3-Hydroxypimeloyl-CoA + NAD+ <=> 3-Oxopimeloyl-CoA + NADH + H+ (R05305, EC 1.1.1.35). Catalysed by 3-hydroxyacyl-CoA dehydrogenase: Ocepr_0933.
3-Oxopimeloyl-CoA <=> Glutaryl-CoA. 3-Oxopimeloyl-CoA + CoA <=> Glutaryl-CoA + Acetyl-CoA (R05586, EC 2.3.1.16). Catalysed by acetyl-CoA acyltransferase: Ocepr_0934.
Ammonia <=> L-Glutamine. ATP + L-Glutamate + Ammonia <=> ADP + Orthophosphate + L-Glutamine (R00253, EC 6.3.1.2). Catalysed by glutamine synthetase: Ocepr_0885, Ocepr_1976.
3'-Phosphoadenylyl sulfate <=> Adenylyl sulfate. 3'-Phosphoadenylyl sulfate + H2O <=> Adenylyl sulfate + Orthophosphate (R00508, EC 3.1.3.7). Catalysed by bifunctional oligoribonuclease and PAP phosphatase NrnA: Ocepr_1764.
Hydrogen sulfide <=> Polysulfide. n Hydrogen sulfide + n Quinone <=> Polysulfide + n Hydroquinone (R10152, EC 1.8.5.4). Catalysed by sulfide:quinone oxidoreductase: Ocepr_0293, Ocepr_0315, Ocepr_1479.
Hydrogen sulfide <=> Sulfur. Hydrogen sulfide + NAD+ <=> Sulfur + NADH + H+ (R10419, EC 1.8.1.18). Catalysed by CoA-dependent NAD(P)H sulfur oxidoreductase: Ocepr_2051.
Hydrogen sulfide <=> Sulfur. Hydrogen sulfide + NADP+ <=> Sulfur + NADPH + H+ (R10438, EC 1.8.1.18). Catalysed by CoA-dependent NAD(P)H sulfur oxidoreductase: Ocepr_2051.
Thiosulfate <=> Hydrogen sulfide. Thiosulfate + Menaquinol <=> Sulfite + Hydrogen sulfide + Menaquinone (R10149, EC 1.8.5.5). Catalysed by thiosulfate reductase / polysulfide reductase chain A: Ocepr_1002.
D-Fructose 1-phosphate <=> Glycerone phosphate. D-Fructose 1-phosphate <=> Glycerone phosphate + D-Glyceraldehyde (R02568, EC 4.1.2.13). Catalysed by fructose-bisphosphate aldolase, class II: Ocepr_0454.
D-Glucose 1-phosphate <=> alpha-D-Glucose. D-Glucose 1-phosphate + H2O <=> alpha-D-Glucose + Orthophosphate (R00947, EC 3.1.3.10). Catalysed by glucose-1-phosphatase: Ocepr_0290.
beta-D-Glucose <=> beta-D-Glucose 6-phosphate. ATP + beta-D-Glucose <=> ADP + beta-D-Glucose 6-phosphate (R01600, EC 2.7.1.2). Catalysed by glucokinase: Ocepr_1700.
alpha-D-Glucose <=> alpha-D-Glucose 6-phosphate. ATP + alpha-D-Glucose <=> ADP + alpha-D-Glucose 6-phosphate (R01786, EC 2.7.1.2). Catalysed by glucokinase: Ocepr_1700.
Benzoyl phosphate <=> Benzoate. Benzoyl phosphate + H2O <=> Benzoate + Orthophosphate (R01421, EC 3.6.1.7). Catalysed by acylphosphatase: Ocepr_0936.
L-Homoserine <=> O-Phospho-L-homoserine. ATP + L-Homoserine <=> ADP + O-Phospho-L-homoserine (R01771, EC 2.7.1.39). Catalysed by homoserine kinase: Ocepr_1493.
O-Phospho-L-homoserine <=> L-Threonine. O-Phospho-L-homoserine + H2O <=> L-Threonine + Orthophosphate (R01466, EC 4.2.3.1). Catalysed by threonine synthase: Ocepr_1318.
L-Threonine <=> Glycine. L-Threonine <=> Glycine + Acetaldehyde (R00751, EC 4.1.2.48). Catalysed by threonine aldolase: Ocepr_0233.
L-Homoserine <=> L-Aspartate 4-semialdehyde. L-Homoserine + NAD+ <=> L-Aspartate 4-semialdehyde + NADH + H+ (R01773, EC 1.1.1.3). Catalysed by homoserine dehydrogenase: Ocepr_1317.
L-Homoserine <=> L-Aspartate 4-semialdehyde. L-Homoserine + NADP+ <=> L-Aspartate 4-semialdehyde + NADPH + H+ (R01775, EC 1.1.1.3). Catalysed by homoserine dehydrogenase: Ocepr_1317.
L-Homoserine <=> O-Succinyl-L-homoserine. Succinyl-CoA + L-Homoserine <=> CoA + O-Succinyl-L-homoserine (R01777, EC 2.3.1.46). Catalysed by homoserine O-acetyltransferase/O-succinyltransferase: Ocepr_0821.
Trimethylamine N-oxide <=> Trimethylamine. Trimethylamine + 2 Ferricytochrome c + H2O <=> Trimethylamine N-oxide + 2 Ferrocytochrome c + 2 H+ (R02560, EC 1.7.2.3). Catalysed by trimethylamine-N-oxide reductase (cytochrome c): Ocepr_2173.
N-Succinyl-LL-2,6-diaminoheptanedioate <=> LL-2,6-Diaminoheptanedioate. N-Succinyl-LL-2,6-diaminoheptanedioate + H2O <=> Succinate + LL-2,6-Diaminoheptanedioate (R02734, EC 3.5.1.18). Catalysed by succinyl-diaminopimelate desuccinylase: Ocepr_0515.
meso-2,6-Diaminoheptanedioate <=> L-Lysine. meso-2,6-Diaminoheptanedioate <=> L-Lysine + CO2 (R00451, EC 4.1.1.20). Catalysed by diaminopimelate decarboxylase: Ocepr_2076.
2-Carboxy-2,5-dihydro-5-oxofuran-2-acetate <=> 2-Oxo-2,3-dihydrofuran-5-acetate. 2-Carboxy-2,5-dihydro-5-oxofuran-2-acetate <=> 2-Oxo-2,3-dihydrofuran-5-acetate + CO2 (R03470, EC 4.1.1.44). Catalysed by 4-carboxymuconolactone decarboxylase: Ocepr_1886.
3-Hydroxy-3-(4-methylpent-3-en-1-yl)glutaryl-CoA <=> 7-Methyl-3-oxo-6-octenoyl-CoA. 3-Hydroxy-3-(4-methylpent-3-en-1-yl)glutaryl-CoA <=> 7-Methyl-3-oxo-6-octenoyl-CoA + Acetate (R08090, EC 4.1.3.4). Catalysed by hydroxymethylglutaryl-CoA lyase: Ocepr_1340.
7-Methyl-3-oxo-6-octenoyl-CoA <=> 5-Methylhex-4-enoyl-CoA + Acetyl-CoA. 7-Methyl-3-oxo-6-octenoyl-CoA + CoA <=> 5-Methylhex-4-enoyl-CoA + Acetyl-CoA (R08091, EC 2.3.1.16). Catalysed by acetyl-CoA acyltransferase: Ocepr_0934.
5-Methyl-3-oxo-4-hexenoyl-CoA <=> 3-Methylcrotonyl-CoA. 5-Methyl-3-oxo-4-hexenoyl-CoA + CoA <=> 3-Methylcrotonyl-CoA + Acetyl-CoA (R08095, EC 2.3.1.16). Catalysed by acetyl-CoA acyltransferase: Ocepr_0934.
2,3,4,5-Tetrahydrodipicolinate <=> (2S,4S)-4-Hydroxy-2,3,4,5-tetrahydrodipicolinate. 2,3,4,5-Tetrahydrodipicolinate + NAD+ + H2O <=> (2S,4S)-4-Hydroxy-2,3,4,5-tetrahydrodipicolinate + NADH + H+ (R04198, EC 1.17.1.8). Catalysed by 4-hydroxy-tetrahydrodipicolinate reductase: Ocepr_2342.
2,3,4,5-Tetrahydrodipicolinate <=> (2S,4S)-4-Hydroxy-2,3,4,5-tetrahydrodipicolinate. 2,3,4,5-Tetrahydrodipicolinate + NADP+ + H2O <=> (2S,4S)-4-Hydroxy-2,3,4,5-tetrahydrodipicolinate + NADPH + H+ (R04199, EC 1.17.1.8). Catalysed by 4-hydroxy-tetrahydrodipicolinate reductase: Ocepr_2342.
Benzoylacetyl-CoA <=> Benzoyl-CoA. Benzoylacetyl-CoA + CoA <=> Benzoyl-CoA + Acetyl-CoA (R05506, EC 2.3.1.16). Catalysed by acetyl-CoA acyltransferase: Ocepr_0934.
2,4-Diamino-6-nitrotoluene <=> 2,4-Diamino-6-hydroxylaminotoluene (R08034, EC 1.2.7.1). Catalysed by pyruvate ferredoxin oxidoreductase beta subunit: Ocepr_1062.
3,24-Dioxocholest-4-en-26-oyl-CoA <=> 3-Oxochol-4-en-24-oyl-CoA. 3,24-Dioxocholest-4-en-26-oyl-CoA + CoA <=> 3-Oxochol-4-en-24-oyl-CoA + Propanoyl-CoA (R13467, EC 2.3.1.16). Catalysed by acetyl-CoA acyltransferase: Ocepr_0934.
3,22-Dioxochol-4-en-24-oyl-CoA <=> 3-Oxopregnene-20-carboxyl-CoA. 3,22-Dioxochol-4-en-24-oyl-CoA + CoA <=> 3-Oxopregnene-20-carboxyl-CoA + Acetyl-CoA (R13471, EC 2.3.1.16). Catalysed by acetyl-CoA acyltransferase: Ocepr_0934.
3-[(3aS,4S,5R,7aS)-5-Hydroxy-7a-methyl-1-oxooctahydro-1H-inden-4-yl]-3-oxopropanoyl-CoA <=> (3aS,4S,5R,7aS)-5-Hydroxy-7a-methyl-1-oxooctahydro-1H-indene-4-carboxyl-CoA + Acetyl-CoA. 3-[(3aS,4S,5R,7aS)-5-Hydroxy-7a-methyl-1-oxooctahydro-1H-inden-4-yl]-3-oxopropanoyl-CoA + CoA <=> (3aS,4S,5R,7aS)-5-Hydroxy-7a-methyl-1-oxooctahydro-1H-indene-4-carboxyl-CoA + Acetyl-CoA (R13479, EC 2.3.1.16). Catalysed by acetyl-CoA acyltransferase: Ocepr_0934.
9-Carboxy-6-methyl-3,7-dioxononanoyl-CoA <=> 7-Carboxy-4-methyl-5-oxoheptanoyl-CoA. 9-Carboxy-6-methyl-3,7-dioxononanoyl-CoA + CoA <=> 7-Carboxy-4-methyl-5-oxoheptanoyl-CoA + Acetyl-CoA (R13483, EC 2.3.1.16). Catalysed by acetyl-CoA acyltransferase: Ocepr_0934.

## Other genes on the map
Ocepr_1344: RbsD or FucU transport [K02431; EC 5.1.3.29]
Ocepr_0017: Cupin 2 conserved barrel domain protein [K26933; EC 4.2.99.25]

## Modules complete in this genome
Pentose phosphate pathway, non-oxidative phase, fructose-6P => ribose-5P (M00007)
CAM (Crassulacean acid metabolism), dark (M00168)
Sulfur reduction, sulfur => sulfide (M00986)
